One subsystem of D2R05 (sirno/niche_expansion_data), a genome-scale metabolic model of an organism or community that the file does not name: 63 reactions and 39 genes.
The model file names no subsystems; reactions are grouped by the subsystem or pathway that their identifiers have in BiGG, VMH, KEGG or MetaCyc, so a group may be only a fragment of its pathway.

1. Acyl-CoA dehydrogenase (butanoyl-CoA), EC 1.3.99.3
   Butanoyl-CoA + FAD <-> Crotonoyl-CoA + FADH2  (cytosol)
   Genes: SEED_fig_6666666_289148_peg_2501 or SEED_fig_6666666_289148_peg_3132 or SEED_fig_6666666_289148_peg_4027 or SEED_fig_6666666_289148_peg_4104

2. 3-hydroxyacyl-CoA dehydratase (3-hydroxybutanoyl-CoA), EC 4.2.1.55
   (S)-3-Hydroxybutanoyl-CoA <-> Crotonoyl-CoA + H2O  (cytosol)
   Genes: SEED_fig_6666666_289148_peg_1278 or SEED_fig_6666666_289148_peg_357 or SEED_fig_6666666_289148_peg_4102 or SEED_fig_6666666_289148_peg_816

3. Acyl-CoA dehydrogenase (hexanoyl-CoA), EC 1.3.99.3
   FAD + Hexanoyl-CoA (n-C6:0CoA) <-> FADH2 + Trans-Hex-2-enoyl-CoA  (cytosol)
   Genes: SEED_fig_6666666_289148_peg_2501 or SEED_fig_6666666_289148_peg_3132 or SEED_fig_6666666_289148_peg_4027 or SEED_fig_6666666_289148_peg_4104

4. 3-hydroxyacyl-CoA dehydratase (3-hydroxyhexanoyl-CoA), EC 4.2.1.74
   (S)-3-Hydroxyhexanoyl-CoA <-> H2O + Trans-Hex-2-enoyl-CoA  (cytosol)
   Genes: SEED_fig_6666666_289148_peg_1278 or SEED_fig_6666666_289148_peg_2707 or SEED_fig_6666666_289148_peg_357 or SEED_fig_6666666_289148_peg_816

5. Acyl-CoA dehydrogenase (octanoyl-CoA), EC 1.3.99.3
   FAD + Octanoyl-CoA (n-C8:0CoA) <-> FADH2 + Trans-Oct-2-enoyl-CoA  (cytosol)
   Genes: SEED_fig_6666666_289148_peg_2501 or SEED_fig_6666666_289148_peg_3132 or SEED_fig_6666666_289148_peg_4027 or SEED_fig_6666666_289148_peg_4104

6. 3-hydroxyacyl-CoA dehydratase (3-hydroxyoctanoyl-CoA), EC 4.2.1.74
   (S)-3-Hydroxyoctanoyl-CoA <-> H2O + Trans-Oct-2-enoyl-CoA  (cytosol)
   Genes: SEED_fig_6666666_289148_peg_1278 or SEED_fig_6666666_289148_peg_2707 or SEED_fig_6666666_289148_peg_357 or SEED_fig_6666666_289148_peg_816

7. Acyl-CoA dehydrogenase (dodecanoyl-CoA), EC 1.3.99.3
   Dodecanoyl-CoA (n-C12:0CoA) + FAD -> Trans-Dodec-2-enoyl-CoA + FADH2  (cytosol)
   Genes: SEED_fig_6666666_289148_peg_2501 or SEED_fig_6666666_289148_peg_3132 or SEED_fig_6666666_289148_peg_4027 or SEED_fig_6666666_289148_peg_4104

8. 3-hydroxyacyl-CoA dehydratase (3-hydroxydodecanoyl-CoA), EC 4.2.1.74
   (S)-3-Hydroxydodecanoyl-CoA <-> Trans-Dodec-2-enoyl-CoA + H2O  (cytosol)
   Genes: SEED_fig_6666666_289148_peg_1278 or SEED_fig_6666666_289148_peg_357 or SEED_fig_6666666_289148_peg_816

9. Acyl-CoA dehydrogenase (tetradecanoyl-CoA), EC 1.3.99.3
   FAD + Tetradecanoyl-CoA (n-C14:0CoA) <-> FADH2 + Trans-Tetradec-2-enoyl-CoA  (cytosol)
   Genes: SEED_fig_6666666_289148_peg_2501 or SEED_fig_6666666_289148_peg_3132 or SEED_fig_6666666_289148_peg_4027 or SEED_fig_6666666_289148_peg_4104

10. 3-cis-2-trans-enoyl-CoA isomerase, EC 5.3.3.8
   Tetradecenoyl-CoA (n-C14:1CoA) <-> Trans-Tetradec-2-enoyl-CoA  (cytosol)
   Genes: SEED_fig_6666666_289148_peg_1278 or SEED_fig_6666666_289148_peg_2567 or SEED_fig_6666666_289148_peg_816

11. 3-hydroxyacyl-CoA dehydratase (3-hydroxytetradecanoyl-CoA), EC 4.2.1.74
   (S)-3-Hydroxytetradecanoyl-CoA <-> H2O + Trans-Tetradec-2-enoyl-CoA  (cytosol)
   Genes: SEED_fig_6666666_289148_peg_1278 or SEED_fig_6666666_289148_peg_2707 or SEED_fig_6666666_289148_peg_357 or SEED_fig_6666666_289148_peg_816

12. Acyl-CoA dehydrogenase (octadecanoyl-CoA)
   FAD + Stearoyl-CoA (n-C18:0CoA) <-> FADH2 + Trans-Octadec-2-enoyl-CoA  (cytosol)
   Genes: SEED_fig_6666666_289148_peg_2501 or SEED_fig_6666666_289148_peg_4027 or SEED_fig_6666666_289148_peg_4104

13. 3-cis-2-trans-enoyl-CoA isomerase, EC 5.3.3.8
   Octadecenoyl-CoA (n-C18:1CoA) <-> Trans-Octadec-2-enoyl-CoA  (cytosol)
   Genes: SEED_fig_6666666_289148_peg_1278 or SEED_fig_6666666_289148_peg_2567 or SEED_fig_6666666_289148_peg_816

14. 3-hydroxyacyl-CoA dehydratase (3-hydroxyoctadecanoyl-CoA), EC 4.2.1.134
   (S)-3-Hydroxyoctadecanoyl-CoA <-> H2O + Trans-Octadec-2-enoyl-CoA  (cytosol)
   Genes: SEED_fig_6666666_289148_peg_1278 or SEED_fig_6666666_289148_peg_357 or SEED_fig_6666666_289148_peg_816

15. 3-cis-2-trans-enoyl-CoA isomerase, EC 5.3.3.8
   Hexadecenoyl-CoA (n-C16:1CoA) <-> Trans-Hexadec-2-enoyl-CoA  (cytosol)
   Genes: SEED_fig_6666666_289148_peg_1278 or SEED_fig_6666666_289148_peg_2567 or SEED_fig_6666666_289148_peg_816

16. Acyl-CoA dehydrogenase (hexadecanoyl-CoA), EC 1.3.99.3
   FAD + Palmitoyl-CoA (n-C16:0CoA) <-> FADH2 + Trans-Hexadec-2-enoyl-CoA  (cytosol)
   Genes: SEED_fig_6666666_289148_peg_2501 or SEED_fig_6666666_289148_peg_3132 or SEED_fig_6666666_289148_peg_4027 or SEED_fig_6666666_289148_peg_4104

17. 3-hydroxyacyl-CoA dehydratase (3-hydroxyhexadecanoyl-CoA), EC 4.2.1.74
   (S)-3-Hydroxyhexadecanoyl-CoA <-> H2O + Trans-Hexadec-2-enoyl-CoA  (cytosol)
   Genes: SEED_fig_6666666_289148_peg_1278 or SEED_fig_6666666_289148_peg_2707 or SEED_fig_6666666_289148_peg_357 or SEED_fig_6666666_289148_peg_816

18. Acetyl-CoA C-acetyltransferase, EC 2.3.1.9
   2 Acetyl-CoA <-> Acetoacetyl-CoA + CoA  (cytosol)
   Genes: SEED_fig_6666666_289148_peg_1279 or SEED_fig_6666666_289148_peg_356 or SEED_fig_6666666_289148_peg_4103 or SEED_fig_6666666_289148_peg_4144

19. 3-hydroxyacyl-CoA dehydrogenase (acetoacetyl-CoA), EC 1.1.1.35
   Acetoacetyl-CoA + H+ + NADH <-> (S)-3-Hydroxybutanoyl-CoA + NAD+  (cytosol)
   Genes: SEED_fig_6666666_289148_peg_1278 or SEED_fig_6666666_289148_peg_357 or SEED_fig_6666666_289148_peg_806 or SEED_fig_6666666_289148_peg_815

20. 3-hydroxyacyl-CoA dehydrogenase (acetoacetyl-CoA), EC 1.1.1.35
   (S)-3-Hydroxybutanoyl-CoA + NAD+ -> Acetoacetyl-CoA + H+ + NADH  (cytosol)
   Genes: SEED_fig_6666666_289148_peg_1278 or SEED_fig_6666666_289148_peg_2567 or SEED_fig_6666666_289148_peg_357 or SEED_fig_6666666_289148_peg_4102

21. 3-ketoacyl-CoA thiolase, EC 2.3.1.9
   Acetoacetyl-CoA + CoA -> 2 Acetyl-CoA  (cytosol)
   Genes: SEED_fig_6666666_289148_peg_1279 or SEED_fig_6666666_289148_peg_356 or SEED_fig_6666666_289148_peg_738

22. Acetyl-CoA C-acyltransferase (butanoyl-CoA) (r), EC 2.3.1.9
   Acetyl-CoA + Butanoyl-CoA <-> 3-Oxohexanoyl-CoA + CoA  (cytosol)
   Genes: SEED_fig_6666666_289148_peg_1279 or SEED_fig_6666666_289148_peg_356

23. 3-hydroxyacyl-CoA dehydrogenase (3-oxohexanoyl-CoA), EC 1.1.1.35
   3-Oxohexanoyl-CoA + H+ + NADH <-> (S)-3-Hydroxyhexanoyl-CoA + NAD+  (cytosol)
   Genes: SEED_fig_6666666_289148_peg_1278 or SEED_fig_6666666_289148_peg_357 or SEED_fig_6666666_289148_peg_806 or SEED_fig_6666666_289148_peg_815

24. 3-hydroxyacyl-CoA dehydrogenase (3-oxohexanoyl-CoA), EC 1.1.1.35
   (S)-3-Hydroxyhexanoyl-CoA + NAD+ -> 3-Oxohexanoyl-CoA + H+ + NADH  (cytosol)
   Genes: SEED_fig_6666666_289148_peg_1278 or SEED_fig_6666666_289148_peg_2567 or SEED_fig_6666666_289148_peg_357

25. Acetyl-CoA C-acyltransferase (hexanoyl-CoA) (r), EC 2.3.1.9
   Acetyl-CoA + Hexanoyl-CoA (n-C6:0CoA) <-> 3-Oxooctanoyl-CoA + CoA  (cytosol)
   Genes: SEED_fig_6666666_289148_peg_1279 or SEED_fig_6666666_289148_peg_356

26. 3-hydroxyacyl-CoA dehydrogenase (3-oxooctanoyl-CoA), EC 1.1.1.35
   3-Oxooctanoyl-CoA + H+ + NADH <-> (S)-3-Hydroxyoctanoyl-CoA + NAD+  (cytosol)
   Genes: SEED_fig_6666666_289148_peg_1278 or SEED_fig_6666666_289148_peg_357 or SEED_fig_6666666_289148_peg_806 or SEED_fig_6666666_289148_peg_815

27. 3-hydroxyacyl-CoA dehydrogenase (3-oxooctanoyl-CoA), EC 1.1.1.35
   (S)-3-Hydroxyoctanoyl-CoA + NAD+ -> 3-Oxooctanoyl-CoA + H+ + NADH  (cytosol)
   Genes: SEED_fig_6666666_289148_peg_1278 or SEED_fig_6666666_289148_peg_2567 or SEED_fig_6666666_289148_peg_357

28. Acetyl-CoA C-acyltransferase (octanoyl-CoA) (r), EC 2.3.1.9
   Acetyl-CoA + Octanoyl-CoA (n-C8:0CoA) <-> 3-Oxodecanoyl-CoA + CoA  (cytosol)
   Genes: SEED_fig_6666666_289148_peg_1279 or SEED_fig_6666666_289148_peg_356

29. 3-hydroxyacyl-CoA dehydrogenase (3-oxodecanoyl-CoA), EC 1.1.1.35
   3-Oxodecanoyl-CoA + H+ + NADH <-> (S)-3-Hydroxydecanoyl-CoA + NAD+  (cytosol)
   Genes: SEED_fig_6666666_289148_peg_1278 or SEED_fig_6666666_289148_peg_357 or SEED_fig_6666666_289148_peg_806 or SEED_fig_6666666_289148_peg_815

30. 3-hydroxyacyl-CoA dehydratase (3-hydroxydecanoyl-CoA), EC 4.2.1.74
   (S)-3-Hydroxydecanoyl-CoA <-> Trans-Dec-2-enoyl-CoA + H2O  (cytosol)
   Genes: SEED_fig_6666666_289148_peg_1278 or SEED_fig_6666666_289148_peg_2707 or SEED_fig_6666666_289148_peg_357 or SEED_fig_6666666_289148_peg_816

31. Acyl-CoA dehydrogenase (decanoyl-CoA), EC 1.3.99.3
   Decanoyl-CoA (n-C10:0CoA) + FAD <-> Trans-Dec-2-enoyl-CoA + FADH2  (cytosol)
   Genes: SEED_fig_6666666_289148_peg_2501 or SEED_fig_6666666_289148_peg_3132 or SEED_fig_6666666_289148_peg_4027 or SEED_fig_6666666_289148_peg_4104

32. 3-hydroxyacyl-CoA dehydrogenase (3-oxodecanoyl-CoA), EC 1.1.1.35
   (S)-3-Hydroxydecanoyl-CoA + NAD+ -> 3-Oxodecanoyl-CoA + H+ + NADH  (cytosol)
   Genes: SEED_fig_6666666_289148_peg_1278 or SEED_fig_6666666_289148_peg_2567 or SEED_fig_6666666_289148_peg_357

33. Acetyl-CoA C-acyltransferase (dodecanoyl-CoA) (r), EC 2.3.1.9
   Acetyl-CoA + Dodecanoyl-CoA (n-C12:0CoA) <-> 3-Oxotetradecanoyl-CoA + CoA  (cytosol)
   Genes: SEED_fig_6666666_289148_peg_1279 or SEED_fig_6666666_289148_peg_356

34. 3-hydroxyacyl-CoA dehydrogenase (3-oxotetradecanoyl-CoA), EC 1.1.1.35
   3-Oxotetradecanoyl-CoA + H+ + NADH <-> (S)-3-Hydroxytetradecanoyl-CoA + NAD+  (cytosol)
   Genes: SEED_fig_6666666_289148_peg_1278 or SEED_fig_6666666_289148_peg_357 or SEED_fig_6666666_289148_peg_806 or SEED_fig_6666666_289148_peg_815

35. 3-hydroxyacyl-CoA dehydrogenase (3-oxotetradecanoyl-CoA), EC 1.1.1.35
   (S)-3-Hydroxytetradecanoyl-CoA + NAD+ -> 3-Oxotetradecanoyl-CoA + H+ + NADH  (cytosol)
   Genes: SEED_fig_6666666_289148_peg_1278 or SEED_fig_6666666_289148_peg_2567 or SEED_fig_6666666_289148_peg_357

36. Acetyl-CoA C-acyltransferase (tetradecanoyl-CoA) (r), EC 2.3.1.9
   Acetyl-CoA + Tetradecanoyl-CoA (n-C14:0CoA) <-> 3-Oxohexadecanoyl-CoA + CoA  (cytosol)
   Genes: SEED_fig_6666666_289148_peg_1279 or SEED_fig_6666666_289148_peg_356

37. 3-hydroxyacyl-CoA dehydrogenase (3-oxohexadecanoyl-CoA), EC 1.1.1.35
   3-Oxohexadecanoyl-CoA + H+ + NADH <-> (S)-3-Hydroxyhexadecanoyl-CoA + NAD+  (cytosol)
   Genes: SEED_fig_6666666_289148_peg_1278 or SEED_fig_6666666_289148_peg_357 or SEED_fig_6666666_289148_peg_806 or SEED_fig_6666666_289148_peg_815

38. 3-hydroxyacyl-CoA dehydrogenase (3-oxohexadecanoyl-CoA), EC 1.1.1.35
   (S)-3-Hydroxyhexadecanoyl-CoA + NAD+ -> 3-Oxohexadecanoyl-CoA + H+ + NADH  (cytosol)
   Genes: SEED_fig_6666666_289148_peg_1278 or SEED_fig_6666666_289148_peg_2567 or SEED_fig_6666666_289148_peg_357

39. Acetyl-CoA acyltransferase (hexadecanoyl-CoA), (r)
   3-Oxooctadecanoyl-CoA + CoA <-> Acetyl-CoA + Palmitoyl-CoA (n-C16:0CoA)  (cytosol)
   Genes: SEED_fig_6666666_289148_peg_1279 or SEED_fig_6666666_289148_peg_356

40. Acetyl-CoA carboxylase, EC 6.4.1.2
   Acetyl-CoA + ATP + Bicarbonate -> ADP + H+ + Malonyl-CoA + Phosphate  (cytosol)
   Genes: SEED_fig_6666666_289148_peg_2745 or (SEED_fig_6666666_289148_peg_1762 and SEED_fig_6666666_289148_peg_1763 and SEED_fig_6666666_289148_peg_3079) or (SEED_fig_6666666_289148_peg_1762 and SEED_fig_6666666_289148_peg_1763 and SEED_fig_6666666_289148_peg_3079 and SEED_fig_6666666_289148_peg_3408)

41. Malonyl-CoA-ACP transacylase, EC 2.3.1.86
   Acyl carrier protein + Malonyl-CoA <-> CoA + Malonyl-[acyl-carrier protein]  (cytosol)
   Genes: SEED_fig_6666666_289148_peg_3794 or (SEED_fig_6666666_289148_peg_3794 and SEED_fig_6666666_289148_peg_3796)

42. Fatty acid biosynthesis (n-C12:0)
   Acetoacetyl-ACP + 14 H+ + 4 Malonyl-[acyl-carrier protein] + 10 NADPH -> 4 Acyl carrier protein + 4 CO2 + Dodecanoyl-ACP (n-C12:0ACP) + 5 H2O + 10 NADP+  (cytosol)
   Genes: (SEED_fig_6666666_289148_peg_3074 and SEED_fig_6666666_289148_peg_3392 and SEED_fig_6666666_289148_peg_3795) or (SEED_fig_6666666_289148_peg_3074 and SEED_fig_6666666_289148_peg_3795 and SEED_fig_6666666_289148_peg_3797) or (SEED_fig_6666666_289148_peg_3392 and SEED_fig_6666666_289148_peg_3795 and SEED_fig_6666666_289148_peg_3852) or (SEED_fig_6666666_289148_peg_3795 and SEED_fig_6666666_289148_peg_3797 and SEED_fig_6666666_289148_peg_3852)

43. Acetyl-CoA ACP transacylase, EC 2.3.1.86
   Acyl carrier protein + Acetyl-CoA <-> Acetyl-ACP + CoA  (cytosol)
   Genes: SEED_fig_6666666_289148_peg_2308 or SEED_fig_6666666_289148_peg_3392 or SEED_fig_6666666_289148_peg_3793 or (SEED_fig_6666666_289148_peg_3793 and SEED_fig_6666666_289148_peg_3796)

44. Beta-ketoacyl-ACP synthase, EC 2.3.1.86
   Acetyl-ACP + H+ + Malonyl-[acyl-carrier protein] -> Acyl carrier protein + Acetoacetyl-ACP + CO2  (cytosol)
   Genes: SEED_fig_6666666_289148_peg_2308 or SEED_fig_6666666_289148_peg_3392 or SEED_fig_6666666_289148_peg_3797

45. Fatty acid biosynthesis (n-C14:0)
   Acetoacetyl-ACP + 17 H+ + 5 Malonyl-[acyl-carrier protein] + 12 NADPH -> 5 Acyl carrier protein + 5 CO2 + 6 H2O + Myristoyl-ACP (n-C14:0ACP) + 12 NADP+  (cytosol)
   Genes: (SEED_fig_6666666_289148_peg_3074 and SEED_fig_6666666_289148_peg_3392 and SEED_fig_6666666_289148_peg_3795) or (SEED_fig_6666666_289148_peg_3074 and SEED_fig_6666666_289148_peg_3795 and SEED_fig_6666666_289148_peg_3797) or (SEED_fig_6666666_289148_peg_3392 and SEED_fig_6666666_289148_peg_3795 and SEED_fig_6666666_289148_peg_3852) or (SEED_fig_6666666_289148_peg_3795 and SEED_fig_6666666_289148_peg_3797 and SEED_fig_6666666_289148_peg_3852)

46. Phosphatidic acid synthase (Ecoli)
   Glycerol 3-phosphate + 0.14 Cis-hexadec-9-enoyl-[acyl-carrier protein] (n-C16:1) + 0.04 Myristoyl-ACP (n-C14:0ACP) + Cis-octadec-11-enoyl-[acyl-carrier protein] (n-C18:1) + 0.72 Palmitoyl-ACP (n-C16:0ACP) + 0.1 Cis-tetradec-7-enoyl-[acyl-carrier protein] (n-C14:1) -> 2 Acyl carrier protein + 0.02 Phosphatidate (E.coli)  (cytosol)
   Genes: SEED_fig_6666666_289148_peg_1669 and SEED_fig_6666666_289148_peg_949

47. CDP-Diacylglycerol synthetase (Ecoli)
   CTP + H+ + 0.02 Phosphatidate (E.coli) <-> Diphosphate + 0.02 CDPdiacylglycerol (E coli)  (cytosol)
   Genes: SEED_fig_6666666_289148_peg_3068

48. Phosphatidylglycerol synthase (Ecoli)
   Glycerol 3-phosphate + 0.02 CDPdiacylglycerol (E coli) <-> CMP + H+ + 0.02 Phosphatidylglycerophosphate (Ecoli)  (cytosol)
   Genes: SEED_fig_6666666_289148_peg_3935

49. Phosphatidylglycerol phosphate phosphatase (Ecoli), EC 3.1.3.27
   H2O + 0.02 Phosphatidylglycerophosphate (Ecoli) -> Phosphate + 0.02 Phosphatidylglycerol (Ecoli)  (cytosol)
   Genes: SEED_fig_6666666_289148_peg_3196

50. Phosphatidylserine syntase (Ecoli)
   L-Serine + 0.02 CDPdiacylglycerol (E coli) <-> CMP + H+ + 0.02 Phosphatidylserine (Ecoli)  (cytosol)

51. Phosphatidylserine decarboxylase (Ecoli), EC 4.1.1.65
   H+ + 0.02 Phosphatidylserine (Ecoli) -> CO2 + 0.02 Phosphatidylethanolamine (ecoli)  (cytosol)
   Genes: SEED_fig_6666666_289148_peg_958

52. Fatty acid biosynthesis (n-C14:1)
   Acetoacetyl-ACP + 16 H+ + 5 Malonyl-[acyl-carrier protein] + 11 NADPH -> 5 Acyl carrier protein + 5 CO2 + 6 H2O + 11 NADP+ + Cis-tetradec-7-enoyl-[acyl-carrier protein] (n-C14:1)  (cytosol)
   Genes: SEED_fig_6666666_289148_peg_3074 and SEED_fig_6666666_289148_peg_3392 and SEED_fig_6666666_289148_peg_3795 and SEED_fig_6666666_289148_peg_3852

53. Fatty acid biosynthesis (n-C16:0)
   Acetoacetyl-ACP + 20 H+ + 6 Malonyl-[acyl-carrier protein] + 14 NADPH -> 6 Acyl carrier protein + 6 CO2 + 7 H2O + 14 NADP+ + Palmitoyl-ACP (n-C16:0ACP)  (cytosol)
   Genes: (SEED_fig_6666666_289148_peg_3074 and SEED_fig_6666666_289148_peg_3392 and SEED_fig_6666666_289148_peg_3795) or (SEED_fig_6666666_289148_peg_3074 and SEED_fig_6666666_289148_peg_3795 and SEED_fig_6666666_289148_peg_3797) or (SEED_fig_6666666_289148_peg_3392 and SEED_fig_6666666_289148_peg_3795 and SEED_fig_6666666_289148_peg_3852) or (SEED_fig_6666666_289148_peg_3795 and SEED_fig_6666666_289148_peg_3797 and SEED_fig_6666666_289148_peg_3852)

54. Fatty acid biosynthesis (n-C16:1)
   Acetoacetyl-ACP + 19 H+ + 6 Malonyl-[acyl-carrier protein] + 13 NADPH -> 6 Acyl carrier protein + 6 CO2 + 7 H2O + Cis-hexadec-9-enoyl-[acyl-carrier protein] (n-C16:1) + 13 NADP+  (cytosol)
   Genes: SEED_fig_6666666_289148_peg_3074 and SEED_fig_6666666_289148_peg_3392 and SEED_fig_6666666_289148_peg_3795 and SEED_fig_6666666_289148_peg_3852

55. Fatty acid biosynthesis (n-C18:1)
   Acetoacetyl-ACP + 22 H+ + 7 Malonyl-[acyl-carrier protein] + 15 NADPH -> 7 Acyl carrier protein + 7 CO2 + 8 H2O + 15 NADP+ + Cis-octadec-11-enoyl-[acyl-carrier protein] (n-C18:1)  (cytosol)
   Genes: SEED_fig_6666666_289148_peg_3074 and SEED_fig_6666666_289148_peg_3392 and SEED_fig_6666666_289148_peg_3795 and SEED_fig_6666666_289148_peg_3797 and SEED_fig_6666666_289148_peg_3852

56. 3-hydroxy-myristoyl-ACP synthesis
   Dodecanoyl-ACP (n-C12:0ACP) + 2 H+ + Malonyl-[acyl-carrier protein] + NADPH -> (R)-3-Hydroxytetradecanoyl-[acyl-carrier protein] + Acyl carrier protein + CO2 + NADP+  (cytosol)
   Genes: SEED_fig_6666666_289148_peg_2 or SEED_fig_6666666_289148_peg_200 or (SEED_fig_6666666_289148_peg_3392 and SEED_fig_6666666_289148_peg_3795) or (SEED_fig_6666666_289148_peg_3795 and SEED_fig_6666666_289148_peg_3797)

57. Beta-ketoacyl-ACP synthase (2), EC 2.3.1.180
   Acetyl-CoA + H+ + Malonyl-[acyl-carrier protein] -> Acetoacetyl-ACP + CO2 + CoA  (cytosol)
   Genes: SEED_fig_6666666_289148_peg_2308 or SEED_fig_6666666_289148_peg_3793

58. Malonyl-ACP decarboxylase, EC 4.1.1.87
   H+ + Malonyl-[acyl-carrier protein] -> Acetyl-ACP + CO2  (cytosol)
   Genes: SEED_fig_6666666_289148_peg_2308 or SEED_fig_6666666_289148_peg_3392

59. Acetyl-CoA C-acyltransferase (decanoyl-CoA) (r), EC 2.3.1.9
   3-Oxododecanoyl-CoA + CoA -> Acetyl-CoA + Decanoyl-CoA (n-C10:0CoA)  (cytosol)
   Genes: SEED_fig_6666666_289148_peg_1279 or SEED_fig_6666666_289148_peg_356

60. 3-hydroxyacyl-CoA dehydrogenase (3-oxododecanoyl-CoA), EC 1.1.1.35
   3-Oxododecanoyl-CoA + H+ + NADH <-> (S)-3-Hydroxydodecanoyl-CoA + NAD+  (cytosol)
   Genes: SEED_fig_6666666_289148_peg_1278 or SEED_fig_6666666_289148_peg_357 or SEED_fig_6666666_289148_peg_806 or SEED_fig_6666666_289148_peg_815

61. 3-hydroxyacyl-CoA dehydrogenase (3-oxododecanoyl-CoA), EC 1.1.1.35
   (S)-3-Hydroxydodecanoyl-CoA + NAD+ -> 3-Oxododecanoyl-CoA + H+ + NADH  (cytosol)
   Genes: SEED_fig_6666666_289148_peg_1278 or SEED_fig_6666666_289148_peg_2567 or SEED_fig_6666666_289148_peg_357

62. 3-hydroxyacyl-CoA dehydrogenase (3-oxooctadecanoyl-CoA), peroxisomal, EC 1.1.1.35
   3-Oxooctadecanoyl-CoA + H+ + NADH <-> (S)-3-Hydroxyoctadecanoyl-CoA + NAD+  (cytosol)
   Genes: SEED_fig_6666666_289148_peg_1278 or SEED_fig_6666666_289148_peg_357 or SEED_fig_6666666_289148_peg_806 or SEED_fig_6666666_289148_peg_815

63. 3-hydroxyacyl-CoA dehydrogenase (3-oxooctadecanoyl-CoA), EC 1.1.1.35
   (S)-3-Hydroxyoctadecanoyl-CoA + NAD+ -> 3-Oxooctadecanoyl-CoA + H+ + NADH  (cytosol)
   Genes: SEED_fig_6666666_289148_peg_1278 or SEED_fig_6666666_289148_peg_2567 or SEED_fig_6666666_289148_peg_357

Genes: SEED_fig_6666666_289148_peg_1279, SEED_fig_6666666_289148_peg_356, SEED_fig_6666666_289148_peg_4103, SEED_fig_6666666_289148_peg_4144, SEED_fig_6666666_289148_peg_2745, SEED_fig_6666666_289148_peg_1762, SEED_fig_6666666_289148_peg_1763, SEED_fig_6666666_289148_peg_3079, SEED_fig_6666666_289148_peg_3408, SEED_fig_6666666_289148_peg_2501, SEED_fig_6666666_289148_peg_3132, SEED_fig_6666666_289148_peg_4027, SEED_fig_6666666_289148_peg_4104, SEED_fig_6666666_289148_peg_2308, SEED_fig_6666666_289148_peg_3392, SEED_fig_6666666_289148_peg_3793, SEED_fig_6666666_289148_peg_3796, SEED_fig_6666666_289148_peg_3074, SEED_fig_6666666_289148_peg_3795, SEED_fig_6666666_289148_peg_3797, SEED_fig_6666666_289148_peg_3852, SEED_fig_6666666_289148_peg_1278, SEED_fig_6666666_289148_peg_2567, SEED_fig_6666666_289148_peg_816, SEED_fig_6666666_289148_peg_3068, SEED_fig_6666666_289148_peg_357, SEED_fig_6666666_289148_peg_4102, SEED_fig_6666666_289148_peg_2707, SEED_fig_6666666_289148_peg_806, SEED_fig_6666666_289148_peg_815, SEED_fig_6666666_289148_peg_2, SEED_fig_6666666_289148_peg_200, SEED_fig_6666666_289148_peg_738, SEED_fig_6666666_289148_peg_3794, SEED_fig_6666666_289148_peg_1669, SEED_fig_6666666_289148_peg_949, SEED_fig_6666666_289148_peg_3196, SEED_fig_6666666_289148_peg_3935, SEED_fig_6666666_289148_peg_958

Subsystem: Membrane Lipid Metabolism